Organism: Homo sapiens
Category: Metabolic

Reactions:
1. NADH + Dihydroxyacetone phosphate + Hydrogen Ion => NAD + Glycerol 3-phosphate; catalysed by Glycerol-3-phosphate dehydrogenase [NAD(+)], cytoplasmic (GPD1)
2. Glycerol 3-phosphate + Erucoyl-CoA => Coenzyme A + LPA(22:1(13Z)/0:0); catalysed by Glycerol-3-phosphate acyltransferase 1, mitochondrial (GPAM)
3. LPA(22:1(13Z)/0:0) + Eicosatetraenoyl-CoA => Coenzyme A + PA(22:1(13Z)/20:4(8Z,11Z,14Z,17Z)); catalysed by 1-acyl-sn-glycerol-3-phosphate acyltransferase alpha (AGPAT1)
4. PA(22:1(13Z)/20:4(8Z,11Z,14Z,17Z)) + Water => DG(22:1(13Z)/20:4(8Z,11Z,14Z,17Z)/0:0) + Phosphate; catalysed by Phosphatidate phosphatase LPIN1 (LPIN1)
5. DG(22:1(13Z)/20:4(8Z,11Z,14Z,17Z)/0:0) + Eicosapentaenoyl-CoA => Coenzyme A + TG(22:1(13Z)/20:4(8Z,11Z,14Z,17Z)/20:5(5Z,8Z,11Z,14Z,17Z)); catalysed by Diacylglycerol O-acyltransferase 1 (DGAT1)

Linked pathways:
Glycolysis via Dihydroxyacetone phosphate

Proteins:
Glycerol-3-phosphate acyltransferase 1, mitochondrial (GPAM, Q9HCL2); Glycerol-3-phosphate dehydrogenase [NAD(+)], cytoplasmic (GPD1, P21695); 1-acyl-sn-glycerol-3-phosphate acyltransferase alpha (AGPAT1, Q99943); Diacylglycerol O-acyltransferase 1 (DGAT1, O75907); Phosphatidate phosphatase LPIN1 (LPIN1, Q14693)

Metabolites:
Coenzyme A; DG(22:1(13Z)/20:4(8Z,11Z,14Z,17Z)/0:0); Dihydroxyacetone phosphate; Eicosapentaenoyl-CoA; Eicosatetraenoyl-CoA; Erucoyl-CoA; Glycerol 3-phosphate; Hydrogen Ion; LPA(22:1(13Z)/0:0); NAD; NADH; PA(22:1(13Z)/20:4(8Z,11Z,14Z,17Z)); Phosphate; TG(22:1(13Z)/20:4(8Z,11Z,14Z,17Z)/20:5(5Z,8Z,11Z,14Z,17Z)); Water

Description:
A triglyceride (TG, triacylglycerol, TAG, or triacylglyceride) is an ester derived from glycerol and three fatty acids. Triglycerides are the main constituents of body fat in humans and other animals, as well as vegetable fat. They are also present in the blood to enable the bidirectional transference of adipose fat and blood glucose from the liver, and are a major component of human skin oils. (Wikipedia) De novo biosynthesis of triglycerides is also known as the phosphatidic acid pathway, and it is mainly associated with the liver and adipose tissue. All membrane-localized enzymes are coloured dark green in the image. First, dihydroxyacetone phosphate (or glycerone phosphate) from glycolysis is used by the cytosolic enzyme glycerol-3-phosphate dehydrogenase [NAD(+)] to synthesize sn-glycerol 3-phosphate. Second, the mitochondrial outer membrane enzyme glycerol-3-phosphate acyltransferase esterifies an acyl-group to the sn-1 position of sn-glycerol 3-phosphate to form 1-acyl-sn-glycerol 3-phosphate (lysophosphatidic acid or LPA). The next three steps are localized to the endoplasmic reticulum membrane. The enzyme 1-acyl-sn-glycerol-3-phosphate acyltransferase converts LPA into phosphatidic acid (1,2-diacyl-sn-glycerol 3-phosphate) by esterifying an acyl-group to the sn-2 position of the glycerol backbone. Next, magnesium-dependent phosphatidate phosphatase catalyzes the conversion of phosphatidic acid into diacylglycerol. Last, the enzyme diacylglycerol O-acyltransferase synthesizes triacylglycerol from diacylglycerol and a fatty acyl-CoA.

References:
PMID 18238778, PMID 21873652, PMID 16214399, PMID 8944226, PMID 24549054, PMID 7772607, PMID 14702039, PMID 17974005

Pathway: De Novo Triacylglycerol Biosynthesis TG(22:1(13Z)/20:4(8Z,11Z,14Z,17Z)/20:5(5Z,8Z,11Z,14Z,17Z)) (SMP0023732, PW024607)